AGORA2 Streptococcus agalactiae MRI Z1 214: Methionine and cysteine metabolism
Organism: Streptococcus agalactiae MRI Z1 214
23 reactions and 28 genes.

1. homoserine O-trans-acetylase (HSERTA), EC 2.3.1.31
   Acetyl-CoA + L-homoserine ⇌ O-Acetyl-L-homoserine + CoA  (cytosol)

2. O-Acetyl-L-homoserine acetate-lyase (AHSERL3), EC 2.5.1.49
   O-Acetyl-L-homoserine + Reduced thioredoxin + thiosulfate(2-) ⇌ Acetate + H+ + L-homocysteine + Sulfite + Oxidized thioredoxin  (cytosol)

3. cysteine synthase (Thiosulfate) (CYSS3r), EC 2.5.1.47
   O-Acetyl-L-serine + Reduced thioredoxin + thiosulfate(2-) ⇌ Acetate + L-cysteine + H+ + Sulfite + Oxidized thioredoxin  (cytosol)
   Genes: SAG0162_RS20780

4. Cysteine Desulfhydrase (CYSDS), EC 4.4.1.1
   L-cysteine + H2O → Hydrogen sulfide + Ammonium + Pyruvate  (cytosol)
   Genes: SAG0162_RS17855

5. cysteine synthase (CYSS), EC 2.5.1.47
   O-Acetyl-L-serine + Hydrogen sulfide → Acetate + L-cysteine + H+  (cytosol)
   Genes: 1154877.3.1569_5.peg

6. 3-sulfolactate bisulfite-lyase (SLBSL)
   3-Sulfolactate ⇌ H+ + Pyruvate + Sulfite  (cytosol)
   Genes: SAG0162_RS20695 or gloA [WP_001116199.1]

7. 3-Mercaptopyruvate:Cyanide Sulfurtransferase (HMR_6515), EC 2.8.1.2
   3-mercaptopyruvate + Sulfite → Pyruvate + thiosulfate(2-)  (cytosol)
   Genes: WP_000009965.1 or SAG0162_RS23880

8. L-methionine-S-oxide reductase, reversible (METSOXR1r), EC 1.8.4.13, 1.8.4.14
   L-Methionine Sulfoxide + Reduced thioredoxin ⇌ H2O + L-methionine + Oxidized thioredoxin  (cytosol)
   Genes: SAG0162_RS20560

9. Methionine Adenosyltransferase (METAT), EC 2.5.1.6
   ATP + H2O + L-methionine → S-Adenosyl-L-methionine + phosphate + Diphosphate  (cytosol)
   Genes: SAG0162_RS14440 or SAG0162_RS15320

10. Methyltransferase (5MTHCYST), EC 2.1.1.-
   5 Methyltetrahydropteroyltri L glutamate + S-Adenosyl-L-homocysteine + H+ ⇌ S-Adenosyl-L-methionine + Tetrahydropteroyltri L glutamate  (cytosol)
   Genes: SAG0162_RS18945

11. S-adenosyl-L-methionine:S-adenosyl-L-methionine 3-amino-3-carboxypropyltransferase (AMTH3A3CPT)
   3 S-Adenosyl-L-methionine ⇌ 3 5-Methylthioadenosine + 4 H+ + Nicotianamine  (cytosol)
   Genes: SAG0162_RS20780

12. homocysteine S-methyltransferase (HCYSMT), EC 2.1.1.10
   S-Adenosyl-L-methionine + L-homocysteine → S-Adenosyl-L-homocysteine + H+ + L-methionine  (cytosol)
   Genes: 1154877.3.223.peg

13. Adenosylhomocysteinase (AHC), EC 3.3.1.1
   S-Adenosyl-L-homocysteine + H2O ⇌ Adenosine + L-homocysteine  (cytosol)
   Genes: SAG0162_RS19885 or WP_000158744.1 or WP_000128169.1

14. Cystathionine Beta-Synthase (CYSTS), EC 4.2.1.22
   L-homocysteine + L-serine → L-cystathionine + H2O  (cytosol)
   Genes: 1154877.3.1569_5.peg

15. cystathionine b-lyase (CYSTL), EC 4.4.1.8
   L-cystathionine + H2O → L-homocysteine + Ammonium + Pyruvate  (cytosol)
   Genes: 1154877.3.982_18.peg

16. Homocysteine Methyltransferase (HCYSMT2), EC 2.1.1.10
   L-homocysteine + S-Methyl-L-methionine → H+ + 2 L-methionine  (cytosol)
   Genes: WP_000532338.1 or SAG0162_RS14045

17. 5-MethyltetrahydrofolateL-homocysteine S-methyltransferase (METSr), EC 2.1.1.13
   5-Methyltetrahydrofolate + L-homocysteine ⇌ H+ + L-methionine + 5,6,7,8-Tetrahydrofolate  (cytosol)

18. S-adenosylhomocysteine nucleosidase reversible (AHCYSNS_r), EC 3.2.2.9
   S-Adenosyl-L-homocysteine + H2O ⇌ Adenine + S-Ribosyl-L-homocysteine  (cytosol)
   Genes: SAG0162_RS20450 and SAG0162_RS20450

19. S-ribosylhomocysteine cleavage enzyme (RHCCE), EC 4.4.1.21
   S-Ribosyl-L-homocysteine → 4,5-dihydroxy-2,3-pentanedione + L-homocysteine  (cytosol)
   Genes: WP_000159884.1 or SAG0162_RS23080

20. 3-Mercaptolactate:NAD+ Oxidoreductase (MCLOR), EC 1.1.1.27
   3-Mercaptolactate + NAD+ ⇌ H+ + 3-mercaptopyruvate + NADH  (cytosol)
   Genes: SAG0162_RS16300 or SAG0162_RS20910 or WP_000197060.1 or QOR44_RS04470 [WP_000127487.1]

21. 3-Mercaptopyruvate Sulfurtransferase (MCPST), EC 2.8.1.2
   hydrogen cyanide + 3-mercaptopyruvate → H+ + Pyruvate + thiocyanate  (cytosol)
   Genes: WP_000009965.1 or SAG0162_RS23880

22. Serine acetyltransferase (EC 2.3.1.30) (SERATi)
   Acetyl-CoA + L-serine → O-Acetyl-L-serine + CoA  (cytosol)
   Genes: 1154877.3.1757_1.peg

23. L-Serine Ammonia-Lyase Ec:4.3.1.17 (r0060)
   L-serine → Ammonium + Pyruvate  (cytosol)
   Genes: SAG0162_RS16855 and SAG0162_RS16850